One subsystem of Bradyrhizobium japonicum_GCF_001887695.1 (jmcamza/biotech-strains-gems), a genome-scale metabolic model of Bradyrhizobium japonicum: 3 reactions and 4 genes.
The model file names no subsystems; reactions are grouped by the subsystem or pathway that their identifiers have in BiGG, VMH, KEGG or MetaCyc, so a group may be only a fragment of its pathway.

1. Fatty acid  CoA ligase  hexadecanoate, EC 6.2.1.3
   ATP + CoA + Hexadecanoate (n-C16:0) -> AMP + Palmitoyl-CoA (n-C16:0CoA) + Diphosphate  (cytosol)
   Genes: WP_071908941.1 or WP_071915526.1 or WP_071916725.1 or WP_071917764.1

2. Fatty acid  CoA ligase  hexadecenoate
   ATP + CoA + Hexadecenoate (n-C16:1) -> AMP + Hexadecenoyl-CoA (n-C16:1CoA) + Diphosphate  (cytosol)
   Genes: WP_071908941.1 or WP_071916725.1

3. Fatty acid  CoA ligase  octadecenoate
   ATP + CoA + Octadecenoate (n-C18:1) -> AMP + Octadecenoyl-CoA (n-C18:1CoA) + Diphosphate  (cytosol)
   Genes: WP_071908941.1 or WP_071916725.1

Subsystem: Fatty acid activation